Escherichia_23 (cgj-tang/MAMBO_MCMC_run): Riboflavin metabolism
Organism: Escherichia coli O26:H11 str. 11368
9 reactions and 7 genes.
The model file names no subsystems; reactions are grouped by the subsystem or pathway that their identifiers have in BiGG, VMH, KEGG or MetaCyc, so a group may be only a fragment of its pathway.

reaction | equation | compartment | EC | gene rule | PMID
D ribulose 5 phosphate formate lyase L 3 4 dihydroxybutan 2 one 4 phosphate forming | D-Ribulose5-phosphate -> Formate + H+ + 3-4-dihydroxy-2-butanone4-phosphate | cytosol_0 | 4.1.99.12 | (fig|573235.3.peg.4240) and (fig|573235.3.peg.1871) | -
5 amino 6 D ribitylaminouracil butanedionetransferase | 4--1-D-Ribitylamino-5-aminouracil + 3-4-dihydroxy-2-butanone4-phosphate <-> 2 H2O + Phosphate + H+ + 6-7-Dimethyl-8--1-D-ribityllumazine | cytosol_0 | 2.5.1.78 | fig|573235.3.peg.451 | -
6 7 Dimethyl 8 1 D ribityllumazine 6 7 dimethyl 8 1 D ribityllumazine 2 3 butanediyltransferase | H+ + 2 6-7-Dimethyl-8--1-D-ribityllumazine -> Riboflavin + 4--1-D-Ribitylamino-5-aminouracil | cytosol_0 | 2.5.1.9 | fig|573235.3.peg.2430 | -
ATP:riboflavin 5'-phosphotransferase | ATP + Riboflavin <-> ADP + FMN + H+ | cytosol_0 | 2.7.1.26 | (fig|573235.3.peg.22) and (fig|573235.3.peg.22) | -
ATP:FMN adenylyltransferase | ATP + FMN -> PPi + FAD | cytosol_0 | 2.7.7.2 | (fig|573235.3.peg.22) and (fig|573235.3.peg.22) | -
GTP 7 8 8 9 dihydrolase diphosphate forming | 3 H2O + GTP -> PPi + Formate + 3 H+ + 2,5-Diamino-6-(5'-phosphoribosylamino)-4-pyrimidineone | cytosol_0 | 3.5.4.25 | fig|573235.3.peg.1871 | -
2 5 Diamino 6 hydroxy 4 5 phosphoribosylamino pyrimidine 2 aminohydrolase | H2O + H+ + 2,5-Diamino-6-(5'-phosphoribosylamino)-4-pyrimidineone -> NH3 + 5-Amino-6--5-phosphoribosylaminouracil | cytosol_0 | 3.5.4.26 | ((fig|573235.3.peg.450) and (fig|573235.3.peg.450)) or (fig|573235.3.peg.4057) | -
5-amino-6-(5-phosphoribitylamino)uracil:NADP+ 1'-oxidoreductase | NADP + 5-Amino-6--5-phosphoribitylaminouracil <-> NADPH + H+ + 5-Amino-6--5-phosphoribosylaminouracil | cytosol_0 | 1.1.1.193 | (fig|573235.3.peg.450) or (fig|573235.3.peg.450) | -
pyrimidine phosphatase | H2O + 5-Amino-6--5-phosphoribitylaminouracil -> Phosphate + 4--1-D-Ribitylamino-5-aminouracil | cytosol_0 | 3.1.3.-, 3.1.3.104 | unknown gene | -